Parabacteroides sp. D13 (cgj-tang/MAMBO_MCMC_run): Vitamin B6 metabolism
Organism: Parabacteroides sp. D13
5 reactions and 3 genes.
The model file names no subsystems; reactions are grouped by the subsystem or pathway that their identifiers have in BiGG, VMH, KEGG or MetaCyc, so a group may be only a fragment of its pathway.

1. NAD-dependent threonine 4-phosphate dehydrogenase, EC 1.1.1.262
   NAD+ + O-Phospho-4-hydroxy-L-threonine ⇌ 2-Amino-3-oxo-4-phosphonooxybutyrate + H+ + NADH  (cytosol)
   Genes: 0000000.0.peg.4323 [g590]

2. 4-hydroxythreonine-4-phosphate dehydrogenase, EC 1.1.1.262
   2-Amino-3-oxo-4-phosphonooxybutyrate + H+ → 3-Amino-2-oxopropyl phosphate + CO2  (cytosol)

3. pyridoxine 5-phosphate synthase, EC 2.6.99.2
   3-Amino-2-oxopropyl phosphate + 1-deoxy-D-xylulose 5-phosphate → 2 H2O + H+ + Pyridoxine 5'-phosphate + phosphate  (cytosol)
   Genes: 0000000.0.peg.2702 [g553]

4. pyridoxine 5'-phosphate oxidase, EC 1.4.3.5
   O2 + Pyridoxine 5'-phosphate → Hydrogen peroxide + Pyridoxal 5'-phosphate  (cytosol)
   Genes: 0000000.0.peg.3069 [g550]

5. pyridoxamine 5'-phosphate oxidase, EC 1.4.3.5
   H2O + O2 + Pyridoxamine 5'-phosphate → Hydrogen peroxide + Ammonium + Pyridoxal 5'-phosphate  (cytosol)
   Genes: 0000000.0.peg.3069 [g550]